Cardiolipin Biosynthesis CL(16:1(9Z)/20:3(11Z,14Z,17Z)/20:2(11Z,14Z)/20:3(11Z,14Z,17Z)) (SMP0641871)

Organism: Rattus norvegicus
Category: Metabolite Pathway / Metabolic

Summary:
Cardiolipin (CL) is an important component of the inner mitochondrial membrane where it constitutes about 20% of the total lipid composition. It is essential for the optimal function of numerous enzymes that are involved in mitochondrial energy metabolism (Wikipedia). Cardiolipin biosynthesis occurs mainly in the mitochondria, but there also exists an alternative synthesis route for CDP-diacylglycerol that takes place in the endoplasmic reticulum. This second route may supplement this pathway. All membrane-localized enzymes are coloured dark green in the image. First, dihydroxyacetone phosphate (or glycerone phosphate) from glycolysis is used by the cytosolic enzyme glycerol-3-phosphate dehydrogenase [NAD(+)] to synthesize sn-glycerol 3-phosphate. Second, the mitochondrial outer membrane enzyme glycerol-3-phosphate acyltransferase esterifies an acyl-group to the sn-1 position of sn-glycerol 3-phosphate to form 1-acyl-sn-glycerol 3-phosphate (lysophosphatidic acid or LPA). Third, the enzyme 1-acyl-sn-glycerol-3-phosphate acyltransferase converts LPA into phosphatidic acid (PA or 1,2-diacyl-sn-glycerol 3-phosphate) by esterifying an acyl-group to the sn-2 position of the glycerol backbone. PA is then transferred to the inner mitochondrial membrane to continue cardiolipin synthesis. Fourth, magnesium-dependent phosphatidate cytidylyltransferase catalyzes the conversion of PA into CDP-diacylglycerol. Fifth, CDP-diacylglycerol--glycerol-3-phosphate 3-phosphatidyltransferase synthesizes phosphatidylglycerophosphate (PGP). Sixth, phosphatidylglycerophosphatase and protein-tyrosine phosphatase dephosphorylates PGP to form phosphatidylglycerol (PG). Last, cardiolipin synthase catalyzes the synthesis of cardiolipin by transferring a phosphatidyl group from a second CDP-diacylglycerol to PG. It requires a divalent metal cation cofactor.

References:
PMID 15057822, PMID 22673903, PMID 15489334, PMID 15632090